Inorganic Ion Transport and Metabolism in Capnocytophaga canimorsus Cc5
Subsystem of KBase model GCF_000220625.1, a genome-scale metabolic model of Capnocytophaga canimorsus Cc5. It holds 4 reactions and 3 genes.
The model file names no subsystems; reactions are grouped by the subsystem or pathway that their identifiers have in BiGG, VMH, KEGG or MetaCyc, so a group may be only a fragment of its pathway.

1. Cadmium-translocating P-type ATPase (rxn05516_c0), EC 3.6.3.3, 3.6.3.46, 3.A.3.-.-
   H2O [cytosol] + ATP [cytosol] + Cd2+ [cytosol] → ADP [cytosol] + Phosphate [cytosol] + H+ [cytosol] + Cd2+ [extracellular space]
   Genes: CCAN_RS08735

2. iron (II) transport via ABC system (rxn05555_c0)
   H2O [cytosol] + ATP [cytosol] + Fe2+ [extracellular space] → ADP [cytosol] + Phosphate [cytosol] + H+ [cytosol] + Fe2+ [cytosol]
   Genes: CCAN_RS08310 and CCAN_RS01310

3. ATP phosphohydrolase (ferric-ion-transporting) (rxn05195_c0), EC 3.6.3.30, 7.2.2.e
   H2O [cytosol] + ATP [cytosol] + fe3 [extracellular space] → ADP [cytosol] + Phosphate [cytosol] + H+ [cytosol] + fe3 [cytosol]

4. Mercury (Hg+2) ABC transporter (rxn10343_c0)
   H2O [cytosol] + ATP [cytosol] + Hg2+ [cytosol] → ADP [cytosol] + Phosphate [cytosol] + H+ [cytosol] + Hg2+ [extracellular space]
   Genes: CCAN_RS08735